AGORA2 Acinetobacter baumannii IS 58: Ascorbate and aldarate metabolism
Organism: Acinetobacter baumannii IS 58
5 reactions and 4 genes.

reaction | equation | compartment | EC | gene rule | PMID
L-Arabinonate hydro-lyase | L-Arabinonate <-> 2-Dehydro-3-deoxy-L-pentonate + Water | cytosol | 4.2.1.25 | ACINIS58_RS07520 | -
galactarate dehydratase | D-Galactarate -> 5-Dehydro-4-deoxy-D-glucarate + Water | cytosol | 4.2.1.42 | ACINIS58_RS18035 | -
5-Dehydro-4-deoxy-D-glucarate hydro-lyase (decarboxylating), irreversible | 5-Dehydro-4-deoxy-D-glucarate + proton -> 2,5-Dioxopentanoate + Carbon dioxide + Water | cytosol | - | ACINIS58_RS18050 | -
glucarate dehydratase | D-glucarate(2-) -> 5-Dehydro-4-deoxy-D-glucarate + Water | cytosol | 4.2.1.40 | ACINIS58_RS18045 | -
D-glucarate hydro-lyase | D-glucarate(2-) -> 2-Dehydro-3-deoxy-D-glucarate + Water | cytosol | 4.2.1.40 | ACINIS58_RS18045 | -

Genes: ACINIS58_RS07520, ACINIS58_RS18050, ACINIS58_RS18035, ACINIS58_RS18045